Quinone Biosynthesis Menaquinone in Pseudomonas aeruginosa PAO1
Subsystem of iMO1056 (opencobra/cobratoolbox), a genome-scale metabolic model of Pseudomonas aeruginosa PAO1. It holds 4 reactions and 11 genes.

reaction | equation | compartment | EC | gene rule | PMID
AMMQT8_2: S-adenosylmethione:2-demethylmenaquinone methyltransferase | 2-Demethylmenaquinone 8 + S-Adenosyl-L-methionine => Menaquinone 8 + H+ + S-Adenosyl-L-homocysteine | cytosol | - | PA1772 | -
ICHORSi: Isochorismate Synthase | Chorismate => Isochorismate | cytosol | - | pchA | -
SUCBZL: o-succinylbenzoate-CoA ligase | ATP + o-Succinylbenzoate + Coenzyme A => AMP + O-Succinylbenzoyl-CoA + Diphosphate | cytosol | 6.2.1.26 | (PA1617 or PA3924 or PA1215 or PA3860 or PA2557 or PA4198) or fadD1 or fadD2 | -
NPHS: naphthoate synthase | O-Succinylbenzoyl-CoA => Coenzyme A + 1,4-Dihydroxy-2-naphthoate | cytosol | 4.1.3.36 | liuC | -